Phosphonate and phosphinate metabolism in Chromobacterium violaceum (strain ATCC 12472 / DSM 30191 / JCM 1249 / NBRC 12614 / NCIMB 9131 / NCTC 9757)
Subsystem of Path2Models BMID000000140220, a genome-scale metabolic model of Chromobacterium violaceum (strain ATCC 12472 / DSM 30191 / JCM 1249 / NBRC 12614 / NCIMB 9131 / NCTC 9757). It holds 9 reactions and 11 genes.
The model assigns no subsystems; reactions are grouped by the KEGG pathway of their KEGG reaction, so a group may be only a fragment of its pathway. Arrows are two-way because the pipeline did not curate directions.

reaction | equation | compartment | EC | gene rule | PMID
Phosphonoacetate phosphonohydrolase | H2O + hydrogen phosphonatoacetate(2-) ⇌ H(+) + acetate + phosphate | intracellular | 3.11.1.2 | CV_RS02160 [CV_0443] | -
acetyl-CoA:demethylphosphinothricin N-acetyltransferase | H(+) + CoA + N-acetyl demethylphosphinothricin ⇌ acetyl-CoA(4-) + demethyl-phosphinothricin | intracellular | 2.3.1.- | CV_RS01790 [CV_0372] | -
R04249 | (2-aminoethyl)phosphonic acid zwitterion ⇌ 1-hydroxy-2-aminoethylphosphonic acid | intracellular | 1.1.99.- | CV_RS12165 [CV_2489] | -
RXN0-6732.c | H(+) + methylphosphonate + ATP ⇌ alpha-D-ribose 1-methylphosphonate 5-triphosphate + adenine | intracellular | 2.7.8.37 | phnL [CV_1841] or CV_RS09025 [CV_1844] or phnH [CV_1845] or phnG [CV_1846] | -
RXN0-6733.c | 2 H(+) + diphosphate(3-) + alpha-D-ribose 1-methylphosphonate 5-phosphate ⇌ alpha-D-ribose 1-methylphosphonate 5-triphosphate + H2O | intracellular | 3.6.1.63 | CV_RS09005 [CV_1840] | -
alpha-D-Ribose 1-methylphosphonate 5-phosphate <=> alpha-D-Ribose-1,2-cyclic-phosphate-5-phosphate + Methane | alpha-D-ribose 1-methylphosphonate 5-phosphate ⇌ kegg_C20440 + methane | intracellular | 4.7.1.1 | CV_RS09020 [CV_1843] | -
alpha-D-Ribose-1,2-cyclic-phosphate-5-phosphate + H2O <=> D-Ribose 1,5-bisphosphate | kegg_C20440 + H2O ⇌ alpha-D-ribose 1,5-bisphosphate | intracellular | 3.1.4.55 | CV_RS18395 [CV_3718] | -
1-carboxyvinyl carboxyphosphonate phosphorylmutase | 1-carboxylatovinyl carboxylatophosphonate(3-) ⇌ carboxyphosphinopyruvate | intracellular | 2.7.8.23 | MetaCyc_GHUD_1559_MONOMER | -
carboxyphosphonopyruvate carboxy-lyase | H(+) + carboxyphosphinopyruvate ⇌ CO(2) + 3-[hydroxy(oxido)phosphoranyl]pyruvate(2-) | intracellular | 2.7.8.23 | MetaCyc_GHUD_1559_MONOMER | -

Genes: CV_RS02160, CV_RS01790, CV_RS12165, phnL, CV_RS09025, phnH, phnG, CV_RS09005, CV_RS09020, CV_RS18395, MetaCyc_GHUD_1559_MONOMER